Secondary Metabolites: Enterobacterial Common Antigen Biosynthesis (SMP0457514)

Organism: Escherichia coli O26:H11 str. 11368
Category: Metabolite Pathway / Metabolic
Propagated by homology from SMP0000975

Summary:
The biosynthesis of a enterobacterial common antigen can begin with a di-trans,octa-cis-undecaprenyl phosphate interacts with a Uridine diphosphate-N-acetylglucosamine through undecaprenyl-phosphate α-N-acetylglucosaminyl transferase resulting in a N-acetyl-α-D-glucosaminyl-diphospho-ditrans,octacis-undecaprenol and a Uridine 5'-monophosphate. The N-acetyl-α-D-glucosaminyl-diphospho-ditrans,octacis-undecaprenol then reacts with an UDP-ManNAcA from the Amino sugar and nucleotide sugar metabolism pathway. This reaction is metabolized by a UDP-N-acetyl-D-mannosaminuronic acid transferase resulting in a uridine 5' diphosphate, a hydrogen ion and a Undecaprenyl N-acetyl-glucosaminyl-N-acetyl-mannosaminuronate-4-acetamido-4,6-dideoxy-D-galactose pyrophosphate. Glucose 1 phosphate can be metabolize by interacting with a hydrogen ion and a thymidine 5-triphosphate by either reacting with a dTDP-glucose pyrophosphorylase or a dTDP-glucose pyrophosphorylase 2 resulting in the release of a pyrophosphate and a dTDP-D-glucose. The latter compound is then dehydrated through an dTDP-glucose 4,6-dehydratase 2 resulting in water and dTDP-4-dehydro-6-deoxy-D-glucose. The latter compound interacts with L-glutamic acid through a dTDP-4-dehydro-6-deoxy-D-glucose transaminase resulting in the release of oxoglutaric acid and dTDP-thomosamine. The latter compound interacts with acetyl-coa through a dTDP-fucosamine acetyltransferase resulting in a Coenzyme A, a hydrogen Ion and a TDP-Fuc4NAc. Undecaprenyl N-acetyl-glucosaminyl-N-acetyl-mannosaminuronate-4-acetamido-4,6-dideoxy-D-galactose pyrophosphate then interacts with a TDP--Fuc4NAc through a 4-acetamido-4,6-dideoxy-D-galactose transferase resulting in a hydrogen ion, a dTDP and a Undecaprenyl N-acetyl-glucosaminyl-N-acetyl-mannosaminuronate-4-acetamido-4,6-dideoxy-D-galactose pyrophosphate. This compound is then transported through a protein wzxE into the periplasmic space so that it can be incorporated into the outer membrane.

References:
PMID 1722555, PMID 1730666, PMID 11024259, PMID 1379743, PMID 9278503, PMID 16738553, PMID 11673418, PMID 8366065, PMID 16397293, PMID 7517391, PMID 9097040, PMID 12621029